One subsystem of SRR9206371.asm1 (Gibbons-Lab/2021_microbiome_course_data), a genome-scale metabolic model of an organism or community that the file does not name: 3 reactions and 1 gene.
The model file names no subsystems; reactions are grouped by the subsystem or pathway that their identifiers have in BiGG, VMH, KEGG or MetaCyc, so a group may be only a fragment of its pathway.

reaction | equation | compartment | EC | gene rule | PMID
Cysteine racemase | L-Cysteine ⇌ D-Cysteine | cytosol | - | k141_37_40 | -
Methionine racemase | L-Methionine ⇌ D-Methionine | cytosol | - | k141_37_40 | -
D Amino acid dehydrogenase  D met | FAD + H2O + D-Methionine → 2-keto-4-methylthiobutyrate + FADH2 + Ammonium | cytosol | - | - | -

Subsystem: Alternate Carbon and Nitrogen source, D Amino acids Metabolism